One subsystem of KBase model GCF_000010285.1, a genome-scale metabolic model of Kocuria rhizophila DC2201: 5 reactions and 5 genes.
The model file names no subsystems; reactions are grouped by the subsystem or pathway that their identifiers have in BiGG, VMH, KEGG or MetaCyc, so a group may be only a fragment of its pathway.

1. Na+/Proline-L symporter
   L-Proline [extracellular space] + Na+ [extracellular space] <-> L-Proline [cytosol] + Na+ [cytosol]
   Genes: KRH_RS02435

2. L-lactate reversible transport via proton symport
   H+ [extracellular space] + L-Lactate [extracellular space] <-> H+ [cytosol] + L-Lactate [cytosol]
   Genes: KRH_RS02100 and KRH_RS03645

3. L-lysine reversible transport via proton symport
   L-Lysine [extracellular space] + H+ [extracellular space] <-> L-Lysine [cytosol] + H+ [cytosol]
   Genes: KRH_RS00980

4. D-mannose transport in via proton symport
   H+ [extracellular space] + D-Mannose [extracellular space] <-> H+ [cytosol] + D-Mannose [cytosol]
   Genes: KRH_RS00110

5. calcium transport in/out via proton antiporter, EC 2.A.19.-.-
   Ca2+ [extracellular space] + H+ [cytosol] -> Ca2+ [cytosol] + H+ [extracellular space]

Subsystem: Transport, extracellular